One subsystem of SRR22360817_bin.7 (ParkinsonLab/Chicken_microbiome), a genome-scale metabolic model of an organism or community that the file does not name: 18 reactions and 3 genes.

- H+ + NADH + But-2-enoyl-[acyl-carrier protein] → NAD + Butyryl-ACP in the cytosol. Butyryl-[acyl-carrier protein]:malonyl-CoA C-acyltransferase(decarboxylating, oxoacyl- and enoyl-reducing) (EC 1.3.1.9), encoded by k141_24995_684_1568.
- H+ + Butyryl-ACP + Malonyl-acyl-carrierprotein- → CO2 + ACP + 3-Oxohexanoyl-[acp] in the cytosol. butyryl-[acyl-carrier protein]:malonyl-[acyl-carrier-protein] C-acyltransferase (decarboxylating) (EC 2.3.1.180), encoded by k141_104231_92_1042.
- Acetyl-CoA + ACP ⇌ CoA + Acetyl-ACP in the cytosol. acetyl-CoA:[acyl-carrier-protein] S-acetyltransferase (EC 2.3.1.180), encoded by k141_104231_92_1042.
- H+ + Malonyl-acyl-carrierprotein- + Acetyl-ACP → CO2 + ACP + Acetoacetyl-ACP in the cytosol. Acyl-[acyl-carrier-protein]:malonyl-[acyl-carrier-protein] C-acyltransferase (decarboxylating) (EC 2.3.1.180), encoded by k141_104231_92_1042.
- H+ + NADH + (2E)-Tetradecenoyl-[acp] → NAD + Myristoyl-ACP in the cytosol. Tetradecanoyl-[acyl-carrier protein]:malonyl-CoA C-acyltransferase(decarboxylating, oxoacyl- and enoyl-reducing) (EC 1.3.1.9), encoded by k141_24995_684_1568.
- H+ + Myristoyl-ACP + Malonyl-acyl-carrierprotein- → CO2 + ACP + 3-oxohexadecanoyl-acp in the cytosol. Tetradecanoyl-[acyl-carrier protein]:malonyl-[acyl-carrier-protein] C-acyltransferase (decarboxylating) (EC 2.3.1.180), encoded by k141_104231_92_1042.
- H+ + NADH + (2E)-Dodecenoyl-[acp] → NAD + Dodecanoyl-ACP in the cytosol. Dodecanoyl-[acyl-carrier protein]:malonyl-CoA C-acyltransferase(decarboxylating, oxoacyl- and enoyl-reducing) (EC 1.3.1.9), encoded by k141_24995_684_1568.
- H+ + Dodecanoyl-ACP + Malonyl-acyl-carrierprotein- → CO2 + ACP + 3-oxotetradecanoyl-acp in the cytosol. dodecanoyl-[acyl-carrier-protein]:malonyl-[acyl-carrier-protein] C-acyltransferase (decarboxylating) (EC 2.3.1.180), encoded by k141_104231_92_1042.
- H+ + NADH + (2E)-Octenoyl-[acp] → NAD + Octanoyl-ACP in the cytosol. Octanoyl-[acyl-carrier protein]:malonyl-CoA C-acyltransferase(decarboxylating, oxoacyl- and enoyl-reducing) (EC 1.3.1.9), encoded by k141_24995_684_1568.
- H+ + Octanoyl-ACP + Malonyl-acyl-carrierprotein- → CO2 + 3-oxodecanoyl-acp + ACP in the cytosol. Octanoyl-[acyl-carrier protein]:malonyl-[acyl-carrier-protein] C-acyltransferase (decarboxylating) (EC 2.3.1.180), encoded by k141_104231_92_1042.
- H+ + NADH + (2E)-Hexenoyl-[acp] → NAD + Hexanoyl-ACP in the cytosol. Hexanoyl-[acyl-carrier protein]:malonyl-CoA C-acyltransferase(decarboxylating, oxoacyl- and enoyl-reducing) (EC 1.3.1.9), encoded by k141_24995_684_1568.
- H+ + Hexanoyl-ACP + Malonyl-acyl-carrierprotein- → CO2 + ACP + 3-oxooctanoyl-acp in the cytosol. hexanoyl-[acyl-carrier protein]:malonyl-[acyl-carrier-protein] C-acyltransferase (decarboxylating) (EC 2.3.1.180), encoded by k141_104231_92_1042.
- H+ + NADH + (2E)-Decenoyl-[acp] → NAD + Decanoyl-ACP in the cytosol. Decanoyl-[acyl-carrier protein]:malonyl-CoA C-acyltransferase(decarboxylating, oxoacyl- and enoyl-reducing) (EC 1.3.1.9), encoded by k141_24995_684_1568.
- H+ + Decanoyl-ACP + Malonyl-acyl-carrierprotein- → CO2 + ACP + 3-oxododecanoyl-acp in the cytosol. Decanoyl-[acyl-carrier protein]:malonyl-[acyl-carrier-protein] C-acyltransferase (decarboxylating) (EC 2.3.1.180), encoded by k141_104231_92_1042.
- H+ + NADH + (2E)-Hexadecenoyl-[acp] → NAD + hexadecanoyl-acp in the cytosol. Hexadecanoyl-[acyl-carrier protein]:malonyl-CoA C-acyltransferase(decarboxylating, oxoacyl- and enoyl-reducing) (EC 1.3.1.9), encoded by k141_24995_684_1568.
- H+ + NADPH + (2E)-Octenoyl-[acp] → NADP + Octanoyl-ACP in the cytosol. Octanoyl-[acyl-carrier protein]:malonyl-CoA C-acyltransferase(decarboxylating, oxoacyl- and enoyl-reducing and thioester-hydrolysing) (EC 1.3.1.10, 1.3.1.104, 1.3.1.39), encoded by k141_24995_696_1586.
- H+ + NADPH + (2E)-Dodecenoyl-[acp] → NADP + Dodecanoyl-ACP in the cytosol. Dodecanoyl-[acyl-carrier protein]: malonyl-CoA C-acyltransferase(decarboxylating, oxoacyl- and enoyl-reducing and thioester-hydrolysing) (EC 1.3.1.10, 1.3.1.104, 1.3.1.39), encoded by k141_24995_696_1586.
- H+ + NADPH + (2E)-Hexenoyl-[acp] → NADP + Hexanoyl-ACP in the cytosol. Hexanoyl-[acyl-carrier protein]:oxoacyl- and enoyl-reducing and thioester-hydrolysing) (EC 1.3.1.10, 1.3.1.104, 1.3.1.39), encoded by k141_24995_696_1586.

Genes: k141_24995_684_1568, k141_104231_92_1042, k141_24995_696_1586

Subsystem: palmitate biosynthesis I (type I fatty acid synthase)